Butanoate metabolism in Salmonella enterica subsp enterica serovar Newport str CVM 19567
Subsystem of AGORA2 Salmonella enterica subsp enterica serovar Newport str CVM 19567, a genome-scale metabolic model of Salmonella enterica subsp enterica serovar Newport str CVM 19567, version 2.01. It holds 11 reactions and 11 genes.

- (S)-3-hydroxybutanoyl-CoA(4-) <-> (R)-3-hydroxybutanoyl-CoA(4-) in the cytosol. (S)-3-Hydroxybutanoyl-coa[c] 3-epimerase (EC 5.1.2.3), encoded by (SEEN567_RS43110 or SEEN567_RS31940) or (SEEN567_RS31940 or SEEN567_RS43110).
- (R)-3-hydroxybutyrate + NAD+ <-> Acetoacetate + H+ + NADH in the cytosol. (R)-3-Hydroxybutanoate:NAD+ oxidoreductase (EC 1.1.1.30), encoded by SEEN567_RS39770.
- Acetoacetyl-CoA + Acetate <-> Acetoacetate + Acetyl-CoA in the cytosol. Acetyl-CoA:acetoacetyl-CoA transferase, reversible (EC 2.8.3.8), encoded by SEEN567_RS36085 and SEEN567_RS36085.
- 4-Hydroxybutanoate + Acetyl-CoA <-> 4-Hydroxybutyryl-CoA + Acetate in the cytosol. acetyl-CoA: 4-hydroxybutanoate CoA transferase (EC 2.8.3.-), encoded by SEEN567_RS30575.
- Acetate + Butanoyl-CoA <-> Acetyl-CoA + Butyrate in the cytosol. Acetyl-CoA:butyrate-CoA transferase, reversible (EC 2.8.3.8), encoded by SEEN567_RS36085 and SEEN567_RS36085.
- Glutaconoyl-CoA <-> crotonoyl-CoA(4-) + CO2 in the cytosol. Glutaconyl-1-CoA carboxy-lyase, encoded by WP_001180850.1.
- crotonoyl-CoA(4-) + H+ + NADH <-> Butanoyl-CoA + NAD+ in the cytosol. acyl-CoA dehydrogenase (butanoyl-CoA) (EC 1.3.8.1), encoded by SEEN567_RS41630.
- FAD + glutaryl-CoA(5-) + H+ -> crotonoyl-CoA(4-) + CO2 + FADH2 in the cytosol. glutaryl-CoA dehydrogenase (EC 1.3.8.6), no gene assigned.
- Hydroxymethylglutaryl-CoA -> Acetoacetate + Acetyl-CoA in the cytosol. Hydroxymethylglutaryl-CoA lyase (EC 4.1.3.4), encoded by SEEN567_RS30585.
- H2O + NAD+ + Succinic semialdehyde <-> 2 H+ + NADH + Succinate in the cytosol. succinate-semialdehyde dehydrogenase (NAD), reversible (EC 1.2.1.16, 1.2.1.24), encoded by SEEN567_RS25250 or SEEN567_RS33975.
- H2O + NADP+ + Succinic semialdehyde <-> 2 H+ + NADPH + Succinate in the cytosol. succinate-semialdehyde dehydrogenase (NADP), reversible (EC 1.2.1.16), encoded by SEEN567_RS32510.

Genes: SEEN567_RS43110, SEEN567_RS31940, SEEN567_RS36085, SEEN567_RS30575, SEEN567_RS41630, SEEN567_RS39770, WP_001180850.1, SEEN567_RS30585, SEEN567_RS25250, SEEN567_RS33975, SEEN567_RS32510